2702.471 (emmamglass/bacterialvaginosis_interactions): Phenylalanine, tyrosine and tryptophan biosynthesis
Organism: Gardnerella vaginalis
14 reactions and 13 genes.
The model file names no subsystems; reactions are grouped by the subsystem or pathway that their identifiers have in BiGG, VMH, KEGG or MetaCyc, so a group may be only a fragment of its pathway.
Identifiers like ptp:RCA23_c30470 are KEGG genes, often of other species, which seem to stand in for this genome's matching genes.

1. Shikimate 5-Dehydrogenase, EC 1.1.1.25, 1.1.1.282
   Shikimate + NADP ⇌ NADPH + H+ + 3-Dehydroshikimate  (cytosol)
   Genes: ptp:RCA23_c30470 or gva:HMPREF0424_0911

2. 3-DEHYDROQUINATE-DEHYDRATASE-RXN, EC 4.2.1.10
   5-Dehydroquinate ⇌ 3-Dehydroshikimate + H2O  (cytosol)
   Genes: gva:HMPREF0424_0381

3. ANPRT, EC 2.4.2.18
   Anthranilate + PRPP → N-5-phosphoribosyl-anthranilate + PPi + H+  (cytosol)
   Genes: daa:AKL17_1428

4. N-(5-Phospho-beta-D-ribosyl)anthranilate ketol-isomerase, EC 5.3.1.24
   N-5-phosphoribosyl-anthranilate ⇌ 1-(2-carboxyphenylamino)-1-deoxyribulose 5-phosphate  (cytosol)

5. 1-(2-Carboxyphenylamino)-1-Deoxy-D-Ribulose-5-Phosphate Carboxy-Lyase(Cyclizing), EC 4.1.1.48
   1-(2-carboxyphenylamino)-1-deoxyribulose 5-phosphate + H+ → Indoleglycerol phosphate + H2O + CO2  (cytosol)

6. Dahpsyn-Rxn.N, EC 2.5.1.54, 4.1.2.15
   H2O + Phosphoenolpyruvate + D-Erythrose4-phosphate → DAHP + Phosphate  (cytosol)
   Genes: gva:HMPREF0424_0218

7. 3-Dehydroquinate-Synthase-Rxn.D, EC 4.2.3.4
   DAHP → Phosphate + 5-Dehydroquinate  (cytosol)
   Genes: gva:HMPREF0424_0380

8. L-Arogenate hydro-lyase (decarboxylating), EC 4.2.1.51, 4.2.1.91
   Pretyrosine + H+ → L-Phenylalanine + H2O + CO2  (cytosol)
   Genes: vbr:A6E01_16510 or bbay:A4V04_08065 or vow:A9237_17550

9. ATP:shikimate 3-phosphotransferase, EC 2.7.1.71
   ATP + Shikimate ⇌ ADP + H+ + 3-phosphoshikimate  (cytosol)
   Genes: gva:HMPREF0424_0380

10. 3-Phosphoshikimate 1-Carboxyvinyltransferase, EC 2.5.1.19
   Phosphoenolpyruvate + 3-phosphoshikimate → 5-O--1-Carboxyvinyl-3-phosphoshikimate + Phosphate  (cytosol)
   Genes: gva:HMPREF0424_0622

11. Chorismate Synthase, EC 4.2.3.5
   5-O--1-Carboxyvinyl-3-phosphoshikimate → Chorismate + Phosphate  (cytosol)
   Genes: gva:HMPREF0424_0379

12. Chorismate Mutase, EC 5.4.99.5
   Chorismate → Prephenate  (cytosol)
   Genes: btp:D805_1578

13. Prephenate Dehydrogenase, EC 1.3.1.12
   NAD + Prephenate → NADH + CO2 + p-hydroxyphenylpyruvate  (cytosol)
   Genes: gva:HMPREF0424_0483

14. Prephenate Dehydratase, EC 4.2.1.51, 4.2.1.91
   H+ + Prephenate → H2O + CO2 + Phenylpyruvate  (cytosol)
   Genes: vbr:A6E01_16510 or bbay:A4V04_08065 or vow:A9237_17550